AGORA2 Enterococcus faecalis RM3817: Urea cycle
Organism: Enterococcus faecalis RM3817
4 reactions and 2 genes.

1. L-Glutamate 5-Semialdehyde Dehydratase (Spontaneous)
   L-Glutamate 5-semialdehyde -> 1-Pyrroline-5-carboxylate + H2O + H+  (cytosol)
   Rhea 28237; KEGG R03314; MetaNetX MNXR99897

2. ornithine carbamoyltransferase, EC 2.1.3.3
   Carbamoyl phosphate + Ornithine <-> L-citrulline + H+ + phosphate  (cytosol)
   Genes: 1158674.3.1847_21.peg or 1158674.3.2692_21.peg
   MetaNetX MNXR51003

3. Ornithine Decarboxylase, EC 4.1.1.17
   H+ + Ornithine -> CO2 + Putrescine  (cytosol)
   Rhea 22967; KEGG R00670; MetaNetX MNXR102209

4. Spermidine Synthase, EC 2.5.1.16
   S-Adenosylmethioninamine + Putrescine -> 5-Methylthioadenosine + H+ + Spermidine  (cytosol)
   KEGG R01920; MetaNetX MNXR95860

Genes: 1158674.3.1847_21.peg, 1158674.3.2692_21.peg